One subsystem of AGORA2 Bacillus cereus LCT BC244, a genome-scale metabolic model of Bacillus cereus LCT BC244, version 2.01: 128 reactions and 35 genes (part 1 of 2).

- 2-methylpropionyl-ACP,isobutyryl-ACP + proton + Malonyl-[acyl-carrier protein] → 4-methyl-3-oxo-pentanoyl-ACP + acyl carrier protein + Carbon dioxide in the cytosol. 2-methylpropionyl-ACPmalonyl-[acyl-carrier-protein] C-acyltransferase (decarboxylating) (EC 2.3.1.41), encoded by (UWI_RS0114840 or UWI_RS0118365) and UWI_RS0118360. MetaNetX MNXR47568.
- 4-methyl-3-oxo-pentanoyl-ACP + proton + Nicotinamide adenine dinucleotide phosphate - reduced ⇌ 4-methyl-3-hydroxy-pentanoyl-ACP + Nicotinamide adenine dinucleotide phosphate in the cytosol. 4-methyl-3-oxo-pentanoyl-ACPNADP+ oxidoreductase (EC 1.1.1.100), encoded by UWI_RS0111565 or UWI_RS0114670 or UWI_RS0101955 or UWI_RS0105060 or UWI_RS0124145 or UWI_RS0107500 or UWI_RS0105935. MetaNetX MNXR27684.
- 3-methylbutanoyl-ACP,isovaleryl-ACP + proton + Malonyl-[acyl-carrier protein] → 5-methyl-3-oxo-hexanoyl-ACP + acyl carrier protein + Carbon dioxide in the cytosol. 3-methylbutanoyl-ACPmalonyl-[acyl-carrier-protein] C-acyltransferase (decarboxylating) (EC 2.3.1.41), encoded by (UWI_RS0118365 or UWI_RS0114840) and UWI_RS0118360. MetaNetX MNXR47561.
- 5-methyl-3-oxo-hexanoyl-ACP + proton + Nicotinamide adenine dinucleotide phosphate - reduced ⇌ 5-methyl-3-hydroxy-hexanoyl-ACP + Nicotinamide adenine dinucleotide phosphate in the cytosol. 5-methyl-3-oxo-hexanoyl-ACPNADP+ oxidoreductase (EC 1.1.1.100), encoded by UWI_RS0114670 or UWI_RS0111565 or UWI_RS0101955 or UWI_RS0124145 or UWI_RS0105060 or UWI_RS0107500 or UWI_RS0105935. MetaNetX MNXR27659.
- 5-methyl-3-hydroxy-hexanoyl-ACP → 5-methyl-trans-hex-2-enoyl-ACP + Water in the cytosol. 5-methyl-3-hydroxy-hexanoyl-ACP hydro-lyase (EC 4.2.1.59), no gene assigned. MetaNetX MNXR27660.
- 5-methyl-trans-hex-2-enoyl-ACP + proton + Nicotinamide adenine dinucleotide - reduced → 5-methyl-hexanoyl-ACP + Nicotinamide adenine dinucleotide in the cytosol. 5-methyl-trans-hex-2-enoyl-ACPNAD+ oxidoreductase (A-specific) (EC 1.3.1.9), encoded by UWI_RS0118150. MetaNetX MNXR27713.
- 5-methyl-hexanoyl-ACP + proton + Malonyl-[acyl-carrier protein] → 7-methyl-3-oxo-octanoyl-ACP + acyl carrier protein + Carbon dioxide in the cytosol. 5-methyl-hexanoyl-ACPmalonyl-[acyl-carrier-protein] C-acyltransferase (decarboxylating) (EC 2.3.1.41), encoded by (UWI_RS0114840 or UWI_RS0118365) and UWI_RS0118360. MetaNetX MNXR47562.
- 7-methyl-3-oxo-octanoyl-ACP + proton + Nicotinamide adenine dinucleotide phosphate - reduced ⇌ 7-methyl-3-hydroxy-octanoyl-ACP + Nicotinamide adenine dinucleotide phosphate in the cytosol. 7-methyl-3-oxo-octanoyl-ACPNADP+ oxidoreductase (EC 1.1.1.100), encoded by UWI_RS0101955 or UWI_RS0114670 or UWI_RS0111565 or UWI_RS0107500 or UWI_RS0124145 or UWI_RS0105935 or UWI_RS0105060. MetaNetX MNXR27663.
- 7-methyl-3-hydroxy-octanoyl-ACP → 7-methyl-trans-oct-2-enoyl-ACP + Water in the cytosol. 7-methyl-3-hydroxy-octanoyl-ACP hydro-lyase (EC 4.2.1.59), no gene assigned. MetaNetX MNXR27664.
- 7-methyl-trans-oct-2-enoyl-ACP + proton + Nicotinamide adenine dinucleotide - reduced → 7-methyl-octanoyl-ACP + Nicotinamide adenine dinucleotide in the cytosol. 7-methyl-trans-oct-2-enoyl-ACPNAD+ oxidoreductase (A-specific) (EC 1.3.1.9), encoded by UWI_RS0118150. MetaNetX MNXR27714.
- 7-methyl-octanoyl-ACP + proton + Malonyl-[acyl-carrier protein] → 9-methyl-3-oxo-decanoyl-ACP + acyl carrier protein + Carbon dioxide in the cytosol. 7-methyl-octanoyl-ACPmalonyl-[acyl-carrier-protein] C-acyltransferase (decarboxylating) (EC 2.3.1.41), encoded by (UWI_RS0114840 or UWI_RS0118365) and UWI_RS0118360. MetaNetX MNXR47563.
- 9-methyl-3-oxo-decanoyl-ACP + proton + Nicotinamide adenine dinucleotide phosphate - reduced ⇌ 9-methyl-3-hydroxy-decanoyl-ACP + Nicotinamide adenine dinucleotide phosphate in the cytosol. 9-methyl-3-oxo-decanoyl-ACPNADP+ oxidoreductase (EC 1.1.1.100), encoded by UWI_RS0101955 or UWI_RS0114670 or UWI_RS0111565 or UWI_RS0124145 or UWI_RS0107500 or UWI_RS0105935 or UWI_RS0105060. MetaNetX MNXR27667.
- 9-methyl-3-hydroxy-decanoyl-ACP → 9-methyl-trans-dec-2-enoyl-ACP + Water in the cytosol. 9-methyl-3-hydroxy-decanoyl-ACP hydro-lyase (EC 4.2.1.59), no gene assigned. MetaNetX MNXR27668.
- 9-methyl-trans-dec-2-enoyl-ACP + proton + Nicotinamide adenine dinucleotide - reduced → 9-methyl-decanoyl-ACP + Nicotinamide adenine dinucleotide in the cytosol. 9-methyl-trans-dec-2-enoyl-ACPNAD+ oxidoreductase (A-specific) (EC 1.3.1.9), encoded by UWI_RS0118150. MetaNetX MNXR27715.
- 9-methyl-decanoyl-ACP + proton + Malonyl-[acyl-carrier protein] → 11-methyl-3-oxo-dodecanoyl-ACP + acyl carrier protein + Carbon dioxide in the cytosol. 9-methyl-decanoyl-ACPmalonyl-[acyl-carrier-protein] C-acyltransferase (decarboxylating) (EC 2.3.1.41), encoded by (UWI_RS0114840 or UWI_RS0118365) and UWI_RS0118360. MetaNetX MNXR47564.
- 11-methyl-3-oxo-dodecanoyl-ACP + proton + Nicotinamide adenine dinucleotide phosphate - reduced ⇌ 11-methyl-3-hydroxy-dodecanoyl-ACP + Nicotinamide adenine dinucleotide phosphate in the cytosol. 11-methyl-3-oxo-dodecanoyl-ACPNADP+ oxidoreductase (EC 1.1.1.100), encoded by UWI_RS0101955 or UWI_RS0111565 or UWI_RS0114670 or UWI_RS0107500 or UWI_RS0124145 or UWI_RS0105935 or UWI_RS0105060. MetaNetX MNXR27671.
- 11-methyl-3-hydroxy-dodecanoyl-ACP → 11-methyl-trans-dodec-2-enoyl-ACP + Water in the cytosol. 11-methyl-3-hydroxy-dodecanoyl-ACP hydro-lyase (EC 4.2.1.59), no gene assigned. MetaNetX MNXR27672.
- 11-methyl-trans-dodec-2-enoyl-ACP + proton + Nicotinamide adenine dinucleotide - reduced → 11-methyl-dodecanoyl-ACP + Nicotinamide adenine dinucleotide in the cytosol. 11-methyl-trans-dodec-2-enoyl-ACPNAD+ oxidoreductase (A-specific) (EC 1.3.1.9), encoded by UWI_RS0118150. MetaNetX MNXR27716.
- 11-methyl-dodecanoyl-ACP + proton + Malonyl-[acyl-carrier protein] → 13-methyl-3-oxo-tetra-decanoyl-ACP + acyl carrier protein + Carbon dioxide in the cytosol. 11-methyl-dodecanoyl-ACPmalonyl-[acyl-carrier-protein] C-acyltransferase (decarboxylating) (EC 2.3.1.41), encoded by (UWI_RS0114840 or UWI_RS0118365) and UWI_RS0118360. MetaNetX MNXR47565.
- 13-methyl-3-oxo-tetra-decanoyl-ACP + proton + Nicotinamide adenine dinucleotide phosphate - reduced ⇌ 13-methyl-3-hydroxy-tetra-decanoyl-ACP + Nicotinamide adenine dinucleotide phosphate in the cytosol. 13-methyl-3-oxo-tetra-decanoyl-ACPNADP+ oxidoreductase (EC 1.1.1.100), encoded by UWI_RS0101955 or UWI_RS0114670 or UWI_RS0111565 or UWI_RS0107500 or UWI_RS0124145 or UWI_RS0105060 or UWI_RS0105935. MetaNetX MNXR27675.
- 13-methyl-3-hydroxy-tetra-decanoyl-ACP → 13-methyl-trans-tetra-dec-2-enoyl-ACP + Water in the cytosol. 13-methyl-3-hydroxy-tetra-decanoyl-ACP hydro-lyase (EC 4.2.1.59), no gene assigned. MetaNetX MNXR27676.
- 13-methyl-trans-tetra-dec-2-enoyl-ACP + proton + Nicotinamide adenine dinucleotide - reduced → 13-methyl-tetra-decanoyl-ACP + Nicotinamide adenine dinucleotide in the cytosol. 13-methyl-trans-tetra-dec-2-enoyl-ACPNAD+ oxidoreductase (A-specific) (EC 1.3.1.9), encoded by UWI_RS0118150. MetaNetX MNXR27717.
- 13-methyl-tetra-decanoyl-ACP + proton + Malonyl-[acyl-carrier protein] → 15-methyl-3-oxo-hexa-decanoyl-ACP + acyl carrier protein + Carbon dioxide in the cytosol. 13-methyl-tetra-decanoyl-ACPmalonyl-[acyl-carrier-protein] C-acyltransferase (decarboxylating) (EC 2.3.1.41), encoded by (UWI_RS0118365 or UWI_RS0114840) and UWI_RS0118360. MetaNetX MNXR47566.
- 15-methyl-3-oxo-hexa-decanoyl-ACP + proton + Nicotinamide adenine dinucleotide phosphate - reduced ⇌ 15-methyl-3-hydroxy-hexa-decanoyl-ACP + Nicotinamide adenine dinucleotide phosphate in the cytosol. 15-methyl-3-oxo-hexa-decanoyl-ACPNADP+ oxidoreductase (EC 1.1.1.100), encoded by UWI_RS0105060 or UWI_RS0124145 or UWI_RS0107500 or UWI_RS0105935 or UWI_RS0111565 or UWI_RS0114670 or UWI_RS0101955. MetaNetX MNXR27679.
- 15-methyl-3-hydroxy-hexa-decanoyl-ACP → 15-methyl-trans-hexa-dec-2-enoyl-ACP + Water in the cytosol. 15-methyl-3-hydroxy-hexa-decanoyl-ACP hydro-lyase (EC 4.2.1.59), no gene assigned. MetaNetX MNXR27680.
- 15-methyl-trans-hexa-dec-2-enoyl-ACP + proton + Nicotinamide adenine dinucleotide - reduced → 15-methyl-hexa-decanoyl-ACP + Nicotinamide adenine dinucleotide in the cytosol. 15-methyl-trans-hexa-dec-2-enoyl-ACPNAD+ oxidoreductase (A-specific) (EC 1.3.1.9), encoded by UWI_RS0118150. MetaNetX MNXR27718.
- 2-methylbutanoyl-ACP,2-methylbutyryl-ACP + proton + Malonyl-[acyl-carrier protein] → 4-methyl-3-oxo-hexanoyl-ACP + acyl carrier protein + Carbon dioxide in the cytosol. 4-methyl-3-oxo-hexanoyl-ACPmalonyl-[acyl-carrier-protein] C-acyltransferase (decarboxylating) (EC 2.3.1.41), encoded by (UWI_RS0114840 or UWI_RS0118365) and UWI_RS0118360. MetaNetX MNXR47554.
- 4-methyl-3-oxo-hexanoyl-ACP + proton + Nicotinamide adenine dinucleotide phosphate - reduced ⇌ 4-methyl-3-hydroxy-hexanoyl-ACP + Nicotinamide adenine dinucleotide phosphate in the cytosol. 4-methyl-3-oxo-hexanoyl-ACPNADP+ oxidoreductase (EC 1.1.1.100), encoded by UWI_RS0111565 or UWI_RS0114670 or UWI_RS0101955 or UWI_RS0105935 or UWI_RS0124145 or UWI_RS0107500 or UWI_RS0105060. MetaNetX MNXR27634.
- 4-methyl-3-hydroxy-hexanoyl-ACP → 4-methyl-trans-hex-2-enoyl-ACP + Water in the cytosol. 4-methyl-3-hydroxy-hexanoyl-ACP hydro-lyase (EC 4.2.1.59), no gene assigned. MetaNetX MNXR27635.
- 4-methyl-trans-hex-2-enoyl-ACP + proton + Nicotinamide adenine dinucleotide - reduced → 4-methyl-hexanoyl-ACP + Nicotinamide adenine dinucleotide in the cytosol. 4-methyl-trans-hex-2-enoyl-ACPNAD+ oxidoreductase (A-specific) (EC 1.3.1.9), encoded by UWI_RS0118150. MetaNetX MNXR27707.
- 4-methyl-hexanoyl-ACP + proton + Malonyl-[acyl-carrier protein] → 6-methyl-3-oxo-octanoyl-ACP + acyl carrier protein + Carbon dioxide in the cytosol. 4-methyl-hexanoyl-ACPmalonyl-[acyl-carrier-protein] C-acyltransferase (decarboxylating) (EC 2.3.1.41), encoded by UWI_RS0118360 and (UWI_RS0114840 or UWI_RS0118365). MetaNetX MNXR47555.
- 6-methyl-3-oxo-octanoyl-ACP + proton + Nicotinamide adenine dinucleotide phosphate - reduced ⇌ 6-methyl-3-hydroxy-octanoyl-ACP + Nicotinamide adenine dinucleotide phosphate in the cytosol. 6-methyl-3-oxo-octanoyl-ACPNADP+ oxidoreductase (EC 1.1.1.100), encoded by UWI_RS0114670 or UWI_RS0111565 or UWI_RS0101955 or UWI_RS0124145 or UWI_RS0107500 or UWI_RS0105060 or UWI_RS0105935. MetaNetX MNXR27638.
- 6-methyl-3-hydroxy-octanoyl-ACP → 6-methyl-trans-oct-2-enoyl-ACP + Water in the cytosol. 6-methyl-3-hydroxy-octanoyl-ACP hydro-lyase (EC 4.2.1.59), no gene assigned. MetaNetX MNXR27639.
- 6-methyl-trans-oct-2-enoyl-ACP + proton + Nicotinamide adenine dinucleotide - reduced → 6-methyl-octanoyl-ACP + Nicotinamide adenine dinucleotide in the cytosol. 6-methyl-trans-oct-2-enoyl-ACPNAD+ oxidoreductase (A-specific) (EC 1.3.1.9), encoded by UWI_RS0118150. MetaNetX MNXR27708.
- 6-methyl-octanoyl-ACP + proton + Malonyl-[acyl-carrier protein] → 8-methyl-3-oxo-decanoyl-ACP + acyl carrier protein + Carbon dioxide in the cytosol. 6-methyl-octanoyl-ACPmalonyl-[acyl-carrier-protein] C-acyltransferase (decarboxylating) (EC 2.3.1.41), encoded by (UWI_RS0114840 or UWI_RS0118365) and UWI_RS0118360. MetaNetX MNXR47556.
- 8-methyl-3-oxo-decanoyl-ACP + proton + Nicotinamide adenine dinucleotide phosphate - reduced ⇌ 8-methyl-3-hydroxy-decanoyl-ACP + Nicotinamide adenine dinucleotide phosphate in the cytosol. 8-methyl-3-oxo-decanoyl-ACPNADP+ oxidoreductase (EC 1.1.1.100), encoded by UWI_RS0124145 or UWI_RS0107500 or UWI_RS0105935 or UWI_RS0105060 or UWI_RS0101955 or UWI_RS0114670 or UWI_RS0111565. MetaNetX MNXR27642.
- 8-methyl-3-hydroxy-decanoyl-ACP → 8-methyl-trans-dec-2-enoyl-ACP + Water in the cytosol. 8-methyl-3-hydroxy-decanoyl-ACP hydro-lyase (EC 4.2.1.59), no gene assigned. MetaNetX MNXR27643.
- 8-methyl-trans-dec-2-enoyl-ACP + proton + Nicotinamide adenine dinucleotide - reduced → 8-methyl-decanoyl-ACP + Nicotinamide adenine dinucleotide in the cytosol. 8-methyl-trans-dec-2-enoyl-ACPNAD+ oxidoreductase (A-specific) (EC 1.3.1.9), encoded by UWI_RS0118150. MetaNetX MNXR27709.
- 8-methyl-decanoyl-ACP + proton + Malonyl-[acyl-carrier protein] → 10-methyl-3-oxo-dodecanoyl-ACP + acyl carrier protein + Carbon dioxide in the cytosol. 8-methyl-decanoyl-ACPmalonyl-[acyl-carrier-protein] C-acyltransferase (decarboxylating) (EC 2.3.1.41), encoded by (UWI_RS0114840 or UWI_RS0118365) and UWI_RS0118360. MetaNetX MNXR47557.
- 10-methyl-3-oxo-dodecanoyl-ACP + proton + Nicotinamide adenine dinucleotide phosphate - reduced ⇌ 10-methyl-3-hydroxy-dodecanoyl-ACP + Nicotinamide adenine dinucleotide phosphate in the cytosol. 10-methyl-3-oxo-dodecanoyl-ACPNADP+ oxidoreductase (EC 1.1.1.100), encoded by UWI_RS0124145 or UWI_RS0107500 or UWI_RS0105060 or UWI_RS0105935 or UWI_RS0114670 or UWI_RS0111565 or UWI_RS0101955. MetaNetX MNXR27646.
- 10-methyl-3-hydroxy-dodecanoyl-ACP → 10-methyl-trans-dodec-2-enoyl-ACP + Water in the cytosol. 10-methyl-3-hydroxy-dodecanoyl-ACP hydro-lyase (EC 4.2.1.59), no gene assigned. MetaNetX MNXR27647.
- 10-methyl-trans-dodec-2-enoyl-ACP + proton + Nicotinamide adenine dinucleotide - reduced → 10-methyl-dodecanoyl-ACP + Nicotinamide adenine dinucleotide in the cytosol. 10-methyl-trans-dodec-2-enoyl-ACPNAD+ oxidoreductase (A-specific) (EC 1.3.1.9), encoded by UWI_RS0118150. MetaNetX MNXR27710.
- 10-methyl-dodecanoyl-ACP + proton + Malonyl-[acyl-carrier protein] → 12-methyl-3-oxo-tetra-decanoyl-ACP + acyl carrier protein + Carbon dioxide in the cytosol. 10-methyl-dodecanoyl-ACPmalonyl-[acyl-carrier-protein] C-acyltransferase (decarboxylating) (EC 2.3.1.41), encoded by (UWI_RS0118365 or UWI_RS0114840) and UWI_RS0118360. MetaNetX MNXR47558.
- 12-methyl-3-oxo-tetra-decanoyl-ACP + proton + Nicotinamide adenine dinucleotide phosphate - reduced ⇌ 12-methyl-3-hydroxy-tetra-decanoyl-ACP + Nicotinamide adenine dinucleotide phosphate in the cytosol. 12-methyl-3-oxo-tetra-decanoyl-ACPNADP+ oxidoreductase (EC 1.1.1.100), encoded by UWI_RS0111565 or UWI_RS0114670 or UWI_RS0101955 or UWI_RS0107500 or UWI_RS0124145 or UWI_RS0105060 or UWI_RS0105935. MetaNetX MNXR27650.
- 12-methyl-3-hydroxy-tetra-decanoyl-ACP → 12-methyl-trans-tetra-dec-2-enoyl-ACP + Water in the cytosol. 12-methyl-3-hydroxy-tetra-decanoyl-ACP hydro-lyase (EC 4.2.1.59), no gene assigned. MetaNetX MNXR27651.
- 12-methyl-trans-tetra-dec-2-enoyl-ACP + proton + Nicotinamide adenine dinucleotide - reduced → 12-methyl-tetra-decanoyl-ACP + Nicotinamide adenine dinucleotide in the cytosol. 12-methyl-trans-tetra-dec-2-enoyl-ACPNAD+ oxidoreductase (A-specific) (EC 1.3.1.9), encoded by UWI_RS0118150. MetaNetX MNXR27711.
- 12-methyl-tetra-decanoyl-ACP + proton + Malonyl-[acyl-carrier protein] → 14-methyl-3-oxo-hexa-decanoyl-ACP + acyl carrier protein + Carbon dioxide in the cytosol. 12-methyl-tetra-decanoyl-ACPmalonyl-[acyl-carrier-protein] C-acyltransferase (decarboxylating) (EC 2.3.1.41), encoded by (UWI_RS0114840 or UWI_RS0118365) and UWI_RS0118360. MetaNetX MNXR47559.
- 14-methyl-3-oxo-hexa-decanoyl-ACP + proton + Nicotinamide adenine dinucleotide phosphate - reduced ⇌ 14-methyl-3-hydroxy-hexa-decanoyl-ACP + Nicotinamide adenine dinucleotide phosphate in the cytosol. 14-methyl-3-oxo-hexa-decanoyl-ACPNADP+ oxidoreductase (EC 1.1.1.100), encoded by UWI_RS0124145 or UWI_RS0105060 or UWI_RS0107500 or UWI_RS0105935 or UWI_RS0101955 or UWI_RS0114670 or UWI_RS0111565. MetaNetX MNXR27654.
- 14-methyl-3-hydroxy-hexa-decanoyl-ACP → 14-methyl-trans-hexa-dec-2-enoyl-ACP + Water in the cytosol. 14-methyl-3-hydroxy-hexa-decanoyl-ACP hydro-lyase (EC 4.2.1.59), no gene assigned. MetaNetX MNXR27655.
- 14-methyl-trans-hexa-dec-2-enoyl-ACP + proton + Nicotinamide adenine dinucleotide - reduced → 14-methyl-hexa-decanoyl-ACP + Nicotinamide adenine dinucleotide in the cytosol. 14-methyl-trans-hexa-dec-2-enoyl-ACPNAD+ oxidoreductase (A-specific) (EC 1.3.1.9), encoded by UWI_RS0118150. MetaNetX MNXR27712.
- 10-methyl-trans-undec-2-enoyl-ACP + proton + Nicotinamide adenine dinucleotide - reduced → 10-methyl-undecanoyl-ACP + Nicotinamide adenine dinucleotide in the cytosol. 10-methyl-trans-undec-2-enoyl-ACPNAD+ oxidoreductase (A-specific) (EC 1.3.1.9), encoded by UWI_RS0118150. MetaNetX MNXR27722.
- 10-methyl-undecanoyl-ACP + proton + Malonyl-[acyl-carrier protein] → 12-methyl-3-oxo-tridecanoyl-ACP + acyl carrier protein + Carbon dioxide in the cytosol. 10-methyl-undecanoyl-ACPmalonyl-[acyl-carrier-protein] C-acyltransferase (decarboxylating) (EC 2.3.1.41), encoded by UWI_RS0118360 and (UWI_RS0114840 or UWI_RS0118365). MetaNetX MNXR47572.
- 12-methyl-3-oxo-tridecanoyl-ACP + proton + Nicotinamide adenine dinucleotide phosphate - reduced ⇌ 12-methyl-3-hydroxy-tridecanoyl-ACP + Nicotinamide adenine dinucleotide phosphate in the cytosol. 12-methyl-3-oxo-tridecanoyl-ACPNADP+ oxidoreductase (EC 1.1.1.100), encoded by UWI_RS0111565 or UWI_RS0114670 or UWI_RS0101955 or UWI_RS0124145 or UWI_RS0105935 or UWI_RS0107500 or UWI_RS0105060. MetaNetX MNXR27700.
- 12-methyl-trans-tridec-2-enoyl-ACP + proton + Nicotinamide adenine dinucleotide - reduced → 12-methyl-tridecanoyl-ACP + Nicotinamide adenine dinucleotide in the cytosol. 12-methyl-trans-tridec-2-enoyl-ACPNAD+ oxidoreductase (A-specific) (EC 1.3.1.9), encoded by UWI_RS0118150. MetaNetX MNXR27723.
- 12-methyl-tridecanoyl-ACP + proton + Malonyl-[acyl-carrier protein] → 14-methyl-3-oxo-pentadecanoyl-ACP + acyl carrier protein + Carbon dioxide in the cytosol. 12-methyl-tridecanoyl-ACPmalonyl-[acyl-carrier-protein] C-acyltransferase (decarboxylating) (EC 2.3.1.41), encoded by UWI_RS0118360 and (UWI_RS0118365 or UWI_RS0114840). MetaNetX MNXR47573.
- 14-methyl-3-oxo-pentadecanoyl-ACP + proton + Nicotinamide adenine dinucleotide phosphate - reduced ⇌ 14-methyl-3-hydroxy-pentadecanoyl-ACP + Nicotinamide adenine dinucleotide phosphate in the cytosol. 14-methyl-3-oxo-pentadecanoyl-ACPNADP+ oxidoreductase (EC 1.1.1.100), encoded by UWI_RS0105060 or UWI_RS0124145 or UWI_RS0107500 or UWI_RS0105935 or UWI_RS0114670 or UWI_RS0111565 or UWI_RS0101955. MetaNetX MNXR27704.
- 14-methyl-trans-pentadec-2-enoyl-ACP + proton + Nicotinamide adenine dinucleotide - reduced → 14-methyl-pentadecanoyl-ACP + Nicotinamide adenine dinucleotide in the cytosol. 14-methyl-trans-pentadec-2-enoyl-ACPNAD+ oxidoreductase (A-specific) (EC 1.3.1.9), encoded by UWI_RS0118150. MetaNetX MNXR27724.
- 4-methyl-trans-pent-2-enoyl-ACP + proton + Nicotinamide adenine dinucleotide - reduced → 4-methyl-pentanoyl-ACP + Nicotinamide adenine dinucleotide in the cytosol. 4-methyl-trans-pent-2-enoyl-ACPNAD+ oxidoreductase (A-specific) (EC 1.3.1.9), encoded by UWI_RS0118150. MetaNetX MNXR27719.
- 4-methyl-pentanoyl-ACP + proton + Malonyl-[acyl-carrier protein] → 6-methyl-3-oxo-heptanoyl-ACP + acyl carrier protein + Carbon dioxide in the cytosol. 4-methyl-pentanoyl-ACPmalonyl-[acyl-carrier-protein] C-acyltransferase (decarboxylating) (EC 2.3.1.41), encoded by (UWI_RS0118365 or UWI_RS0114840) and UWI_RS0118360. MetaNetX MNXR47569.
- 6-methyl-3-oxo-heptanoyl-ACP + proton + Nicotinamide adenine dinucleotide phosphate - reduced ⇌ 6-methyl-3-hydroxy-heptanoyl-ACP + Nicotinamide adenine dinucleotide phosphate in the cytosol. 6-methyl-3-oxo-heptanoyl-ACPNADP+ oxidoreductase (EC 1.1.1.100), encoded by UWI_RS0101955 or UWI_RS0114670 or UWI_RS0111565 or UWI_RS0105935 or UWI_RS0124145 or UWI_RS0107500 or UWI_RS0105060. MetaNetX MNXR27688.
- 6-methyl-trans-hept-2-enoyl-ACP + proton + Nicotinamide adenine dinucleotide - reduced → 6-methyl-heptanoyl-ACP + Nicotinamide adenine dinucleotide in the cytosol. 6-methyl-trans-hept-2-enoyl-ACPNAD+ oxidoreductase (A-specific) (EC 1.3.1.9), encoded by UWI_RS0118150. MetaNetX MNXR27720.
- 6-methyl-heptanoyl-ACP + proton + Malonyl-[acyl-carrier protein] → 8-methyl-3-oxo-nonanoyl-ACP + acyl carrier protein + Carbon dioxide in the cytosol. 6-methyl-heptanoyl-ACPmalonyl-[acyl-carrier-protein] C-acyltransferase (decarboxylating) (EC 2.3.1.41), encoded by UWI_RS0118360 and (UWI_RS0118365 or UWI_RS0114840). MetaNetX MNXR47570.
- 8-methyl-3-oxo-nonanoyl-ACP + proton + Nicotinamide adenine dinucleotide phosphate - reduced ⇌ 8-methyl-3-hydroxy-nonanoyl-ACP + Nicotinamide adenine dinucleotide phosphate in the cytosol. 8-methyl-3-oxo-nonanoyl-ACPNADP+ oxidoreductase (EC 1.1.1.100), encoded by UWI_RS0124145 or UWI_RS0105060 or UWI_RS0107500 or UWI_RS0105935 or UWI_RS0101955 or UWI_RS0111565 or UWI_RS0114670. MetaNetX MNXR27692.
- 8-methyl-trans-non-2-enoyl-ACP + proton + Nicotinamide adenine dinucleotide - reduced → 8-methyl-nonanoyl-ACP + Nicotinamide adenine dinucleotide in the cytosol. 8-methyl-trans-non-2-enoyl-ACPNAD+ oxidoreductase (A-specific) (EC 1.3.1.9), encoded by UWI_RS0118150. MetaNetX MNXR27721.
- 8-methyl-nonanoyl-ACP + proton + Malonyl-[acyl-carrier protein] → 10-methyl-3-oxo-undecanoyl-ACP + acyl carrier protein + Carbon dioxide in the cytosol. 8-methyl-nonanoyl-ACPmalonyl-[acyl-carrier-protein] C-acyltransferase (decarboxylating) (EC 2.3.1.41), encoded by (UWI_RS0118365 or UWI_RS0114840) and UWI_RS0118360. MetaNetX MNXR47571.

Subsystem: Fatty acid synthesis